Glutamate metabolism in Enterococcus faecium E0164
Subsystem of AGORA2 Enterococcus faecium E0164, a genome-scale metabolic model of Enterococcus faecium E0164, version 2.01. It holds 5 reactions and 5 genes.

reaction | equation | compartment | EC | gene rule | PMID
GLUR: glutamate racemase | D-Glutamate <-> L-glutamate | cytosol | 5.1.1.3 | 1138882.3.279.peg | -
ALATA_L: L-Alanine Transaminase | 2-Oxoglutarate + L-alanine <-> L-glutamate + Pyruvate | cytosol | 2.6.1.2 | 1138882.3.162.peg | -
GLNS: Glutamine Synthetase | ATP + L-glutamate + Ammonium -> ADP + L-glutamine + proton + hydrogenphosphate | cytosol | 6.3.1.2 | 1138882.3.1873_18.peg | -
GLUN: glutaminase | L-glutamine + Water -> L-glutamate + Ammonium | cytosol | 1.4.1.13, 1.4.7.1, 3.5.1.2, 3.5.1.38, 4.3.3.6, 6.3.4.2, 6.3.5.2, 6.3.5.4, 6.3.5.5 | 1138882.3.456.peg | -
GLUDy: glutamate dehydrogenase (NADP) | L-glutamate + Water + Nicotinamide adenine dinucleotide phosphate <-> 2-Oxoglutarate + proton + Nicotinamide adenine dinucleotide phosphate - reduced + Ammonium | cytosol | 1.4.1.4 | 1138882.3.704_8.peg | -

Genes: 1138882.3.162.peg, 1138882.3.1873_18.peg, 1138882.3.704_8.peg, 1138882.3.456.peg, 1138882.3.279.peg